Cardiolipin Biosynthesis CL(13:0/14:0/a-15:0/16:0) (SMP0303671)

Organism: Mus musculus
Category: Metabolite Pathway / Metabolic

Summary:
Cardiolipin (CL) is an important component of the inner mitochondrial membrane where it constitutes about 20% of the total lipid composition. It is essential for the optimal function of numerous enzymes that are involved in mitochondrial energy metabolism (Wikipedia). Cardiolipin biosynthesis occurs mainly in the mitochondria, but there also exists an alternative synthesis route for CDP-diacylglycerol that takes place in the endoplasmic reticulum. This second route may supplement this pathway. All membrane-localized enzymes are coloured dark green in the image. First, dihydroxyacetone phosphate (or glycerone phosphate) from glycolysis is used by the cytosolic enzyme glycerol-3-phosphate dehydrogenase [NAD(+)] to synthesize sn-glycerol 3-phosphate. Second, the mitochondrial outer membrane enzyme glycerol-3-phosphate acyltransferase esterifies an acyl-group to the sn-1 position of sn-glycerol 3-phosphate to form 1-acyl-sn-glycerol 3-phosphate (lysophosphatidic acid or LPA). Third, the enzyme 1-acyl-sn-glycerol-3-phosphate acyltransferase converts LPA into phosphatidic acid (PA or 1,2-diacyl-sn-glycerol 3-phosphate) by esterifying an acyl-group to the sn-2 position of the glycerol backbone. PA is then transferred to the inner mitochondrial membrane to continue cardiolipin synthesis. Fourth, magnesium-dependent phosphatidate cytidylyltransferase catalyzes the conversion of PA into CDP-diacylglycerol. Fifth, CDP-diacylglycerol--glycerol-3-phosphate 3-phosphatidyltransferase synthesizes phosphatidylglycerophosphate (PGP). Sixth, phosphatidylglycerophosphatase and protein-tyrosine phosphatase dephosphorylates PGP to form phosphatidylglycerol (PG). Last, cardiolipin synthase catalyzes the synthesis of cardiolipin by transferring a phosphatidyl group from a second CDP-diacylglycerol to PG. It requires a divalent metal cation cofactor.

References:
PMID 3027100, PMID 3755721, PMID 3015943, PMID 1721057, PMID 16682971, PMID 16141072